Nitrogen metabolism in an organism or community that the file does not name
Subsystem of SRR9219909.asm1 (Gibbons-Lab/2021_microbiome_course_data), a genome-scale metabolic model of an organism or community that the file does not name. It holds 6 reactions and 4 genes.
The model file names no subsystems; reactions are grouped by the subsystem or pathway that their identifiers have in BiGG, VMH, KEGG or MetaCyc, so a group may be only a fragment of its pathway.

- Allantoin + H2O → Allantoate + H+ in the cytosol. Allantoinase (EC 3.5.2.5), encoded by k141_247_332.
- CO2 + H2O ⇌ Carbonic acid in the cytosol. Carboxylic acid dissociation, encoded by k141_175_55.
- 2 H+ [periplasm] + Nitrite [periplasm] + 3 Ubiquinol-8 [cytosol] → 2 H2O [periplasm] + Ammonium [periplasm] + 3 Ubiquinone-8 [cytosol]. Nitrite Reductase (Ubiquinole-8, periplasm), no gene assigned.
- H2O + 2 H+ + (-)-Ureidoglycolate → CO2 + Glyoxylate + 2 Ammonium in the cytosol. Ureidoglycolate hydrolase (EC 3.5.1.116, 3.5.3.19), no gene assigned.
- L-Glutamate + H2O + NAD+ ⇌ 2-Oxoglutarate + 2 H+ + NADH + Ammonia in the cytosol. Glutamate dehydrogenase (NAD) (EC 1.4.1.2, 1.4.1.3, 1.4.1.4), encoded by k141_175_61.
- 2-Oxoglutarate + 2 Reduced ferredoxin + L-Glutamine + 2 H+ → 2 Oxidized ferredoxin + 2 L-Glutamate in the cytosol. L-glutamate ferredoxin oxidoreductase (EC 1.4.7.1), encoded by k141_247_320.

Genes: k141_247_332, k141_175_61, k141_247_320, k141_175_55